NP_bin_2_pep (JianfengLiu1/Biohydrogen_GEMs_iMeta): Fatty Acid Metabolism
Organism: an organism or community that the file does not name
9 reactions.
The model file names no subsystems; reactions are grouped by the subsystem or pathway that their identifiers have in BiGG, VMH, KEGG or MetaCyc, so a group may be only a fragment of its pathway.

reaction | equation | compartment | EC | gene rule | PMID
Linoleoyl-CoA hydrolase (18:2(9Z,12Z)) | H2O + Linoleic coenzyme A -> CoA + H+ + Linoleic acid (all cis C18:2) n-6 | cytosol | 3.1.2.2 | - | -
FAD_11 | CoA + FAD + NAD+ + Octanoyl-CoA (n-C8:0CoA) + 2 H+ -> Acetyl-CoA + FADH2 + Hexacosanoyl-CoA + NADH | cytosol | - | - | -
FAD_12 | CoA + FAD + Hexacosanoyl-CoA + NAD+ -> Acetyl-CoA + Butanoyl-CoA + FADH2 + NADH + 2 H+ | cytosol | - | - | -
FAD_13 | Butanoyl-CoA + CoA + FAD + 3 H2O + NAD+ -> 2 Acetyl-CoA + FADH2 + 3 H+ + NADH | cytosol | - | - | -
Fatty acid oxidation (tetradecanoate) | ATP + 7 CoA + 6 FAD + 6 H2O + 6 NAD+ + Tetradecanoate (n-C14:0) -> 7 Acetyl-CoA + AMP + 6 FADH2 + 6 H+ + 6 NADH + Diphosphate | cytosol | - | - | -
FAO11 | ATP + 8 CoA + 6 FAD + 7 H2O + Hexadecenoate (n-C16:1) + 7 NAD+ -> 8 Acetyl-CoA + AMP + 6 FADH2 + 7 H+ + 7 NADH + Diphosphate | cytosol | - | - | -
Fatty acid oxidation (n-C16:0) | ATP + 8 CoA + 7 FAD + 7 H2O + Hexadecanoate (n-C16:0) + 7 NAD+ -> 8 Acetyl-CoA + AMP + 7 FADH2 + 7 H+ + 7 NADH + Diphosphate | cytosol | - | - | -
Fatty acid oxidation (octadecanoate) | ATP + 9 CoA + 8 FAD + 8 H2O + 8 NAD+ + Octadecanoate (n-C18:0) -> 9 Acetyl-CoA + AMP + 8 FADH2 + 8 H+ + 8 NADH + Diphosphate | cytosol | - | - | -
Palmitoyl Coenzyme A Hydrolase | H2O + Vaccenyl coenzyme A -> CoA + H+ + Vaccenic acid | cytosol | - | - | -